One subsystem of BiGGr 562_53992, a genome-scale metabolic model of Escherichia coli (genome 562.53992): 301 reactions and 265 genes (part 2 of 2).
The model file names no subsystems; reactions are grouped by the subsystem or pathway that their identifiers have in BiGG, VMH, KEGG or MetaCyc, so a group may be only a fragment of its pathway.

159. Na+/myo-inositol symporter (periplasm)
   myo-inositol [periplasm] + sodium(1+) [periplasm] => myo-inositol [cytosol] + sodium(1+) [cytosol]
   Genes: MKKCJAIF_01885

160. L-methionine R-oxide transport via ABC system (periplasm)
   ATP(4-) [cytosol] + H2O [cytosol] + L-methionine (R)-S-oxide [periplasm] => ADP(3-) [cytosol] + hydron [cytosol] + L-methionine (R)-S-oxide [cytosol] + phosphate [cytosol]

161. methanesulfonate transport via ABC system (periplasm)
   ATP(4-) [cytosol] + H2O [cytosol] + methanesulfonate [periplasm] => ADP(3-) [cytosol] + hydron [cytosol] + methanesulfonate [cytosol] + phosphate [cytosol]
   Genes: MKKCJAIF_03660 and MKKCJAIF_03663 and MKKCJAIF_03661

162. maltose transport via ABC system (periplasm), EC 3.6.3.19
   ATP(4-) [cytosol] + H2O [cytosol] + maltose [periplasm] => ADP(3-) [cytosol] + hydron [cytosol] + maltose [cytosol] + phosphate [cytosol]
   Genes: MKKCJAIF_02257 and MKKCJAIF_02259 and MKKCJAIF_02256 and MKKCJAIF_02258

163. Mannose-6-phosphate transport via phosphate antiport (periplasm)
   alpha-D-mannose 6-phosphate(2-) [periplasm] + 2 phosphate [cytosol] => alpha-D-mannose 6-phosphate(2-) [cytosol] + 2 phosphate [periplasm]
   Genes: MKKCJAIF_01868

164. Cobinamide transport via ABC system (uptake, periplasm), EC 3.6.3.33
   ATP(4-) [cytosol] + cobinamide [periplasm] + H2O [cytosol] => ADP(3-) [cytosol] + cobinamide [cytosol] + hydron [cytosol] + phosphate [cytosol]
   Genes: MKKCJAIF_04861 and MKKCJAIF_02788 and MKKCJAIF_04859

165. mannitol transport via PEP:Pyr PTS (periplasm)
   D-mannitol [periplasm] + phosphonatoenolpyruvate [cytosol] => D-mannitol 1-phosphate(2-) [cytosol] + pyruvate [cytosol]
   Genes: (MKKCJAIF_00520 and MKKCJAIF_01745 and MKKCJAIF_00521) or (MKKCJAIF_00520 and MKKCJAIF_01065 and MKKCJAIF_01064 and MKKCJAIF_00521) or (MKKCJAIF_00520 and MKKCJAIF_00807 and MKKCJAIF_00804 and MKKCJAIF_00806 and MKKCJAIF_00521)

166. NMN permease (periplasm)
   NMN(-) [periplasm] => NMN(-) [cytosol]
   Genes: MKKCJAIF_03425

167. Pantothenate sodium symporter (periplasm)
   sodium(1+) [periplasm] + (R)-pantothenate [periplasm] => sodium(1+) [cytosol] + (R)-pantothenate [cytosol]
   Genes: MKKCJAIF_01375

168. L-proline transport via ABC system (periplasm)
   ATP(4-) [cytosol] + H2O [cytosol] + L-proline [periplasm] => ADP(3-) [cytosol] + hydron [cytosol] + phosphate [cytosol] + L-proline [cytosol]
   Genes: MKKCJAIF_00780 and MKKCJAIF_00781 and MKKCJAIF_00782

169. Na+/Proline-L symporter (periplasm)
   sodium(1+) [periplasm] + L-proline [periplasm] => sodium(1+) [cytosol] + L-proline [cytosol]
   Genes: MKKCJAIF_03809

170. putrescine transport via ABC system (periplasm), EC 3.6.3.31
   ATP(4-) [cytosol] + H2O [cytosol] + 1,4-butanediammonium [periplasm] => ADP(3-) [cytosol] + hydron [cytosol] + phosphate [cytosol] + 1,4-butanediammonium [cytosol]
   Genes: (MKKCJAIF_03578 and MKKCJAIF_03579 and MKKCJAIF_03581 and MKKCJAIF_03580) or (MKKCJAIF_04482 and MKKCJAIF_04484 and MKKCJAIF_04483 and MKKCJAIF_04485) or (MKKCJAIF_04101 and MKKCJAIF_04102 and MKKCJAIF_04034 and MKKCJAIF_04033)

171. Adenosylcobalamin transport via ABC system (periplasm)
   cobamamide [periplasm] + ATP(4-) [cytosol] + H2O [cytosol] => cobamamide [cytosol] + ADP(3-) [cytosol] + hydron [cytosol] + phosphate [cytosol]
   Genes: MKKCJAIF_04859 and MKKCJAIF_02788 and MKKCJAIF_04861

172. L-carnitine transport via ABC system (periplasm)
   ATP(4-) [cytosol] + (R)-carnitine [periplasm] + H2O [cytosol] => ADP(3-) [cytosol] + (R)-carnitine [cytosol] + hydron [cytosol] + phosphate [cytosol]
   Genes: MKKCJAIF_00782 and MKKCJAIF_00780 and MKKCJAIF_00781

173. crotonobetaine transport via ABC system (periplasm)
   ATP(4-) [cytosol] + (E)-4-(trimethylammonio)but-2-enoate [periplasm] + H2O [cytosol] => ADP(3-) [cytosol] + (E)-4-(trimethylammonio)but-2-enoate [cytosol] + hydron [cytosol] + phosphate [cytosol]
   Genes: MKKCJAIF_00781 and MKKCJAIF_00780 and MKKCJAIF_00782

174. D-ribose transport via ABC system (periplasm), EC 3.6.3.17
   ATP(4-) [cytosol] + H2O [cytosol] + D-ribofuranose [periplasm] => ADP(3-) [cytosol] + hydron [cytosol] + phosphate [cytosol] + D-ribofuranose [cytosol]
   Genes: (MKKCJAIF_02476 and MKKCJAIF_02472 and MKKCJAIF_02473 and MKKCJAIF_02477) or (MKKCJAIF_01953 and MKKCJAIF_01954 and MKKCJAIF_01952 and MKKCJAIF_01951)

175. Glycerol-3-phosphate : phosphate antiporter (periplasm)
   sn-glycerol 3-phosphate(2-) [periplasm] + phosphate [cytosol] => sn-glycerol 3-phosphate(2-) [cytosol] + phosphate [periplasm]
   Genes: MKKCJAIF_00257

176. glycolate transport via sodium symport (periplasm)
   glycolate [periplasm] + sodium(1+) [periplasm] => glycolate [cytosol] + sodium(1+) [cytosol]
   Genes: MKKCJAIF_02308

177. glycerol transport via channel (periplasm)
   glycerol [cytosol] <=> glycerol [periplasm]
   Genes: MKKCJAIF_02137

178. H2O transport via diffusion (periplasm)
   H2O [periplasm] <=> H2O [cytosol]
   Genes: MKKCJAIF_03604

179. L-glutamine transport via ABC system (periplasm), EC 3.6.3.21
   ATP(4-) [cytosol] + L-glutamine [periplasm] + H2O [cytosol] => ADP(3-) [cytosol] + L-glutamine [cytosol] + hydron [cytosol] + phosphate [cytosol]
   Genes: MKKCJAIF_03531 and MKKCJAIF_03529 and MKKCJAIF_03530

180. L-glutamate transport via ABC system (periplasm), EC 3.6.3.21
   ATP(4-) [cytosol] + L-glutamate(1-) [periplasm] + H2O [cytosol] => ADP(3-) [cytosol] + L-glutamate(1-) [cytosol] + hydron [cytosol] + phosphate [cytosol]
   Genes: MKKCJAIF_03328 and MKKCJAIF_03330 and MKKCJAIF_03329 and MKKCJAIF_03327

181. L-histidine transport via ABC system (periplasm), EC 3.6.3.21
   ATP(4-) [cytosol] + H2O [cytosol] + L-histidine zwitterion [periplasm] => ADP(3-) [cytosol] + hydron [cytosol] + L-histidine zwitterion [cytosol] + phosphate [cytosol]
   Genes: MKKCJAIF_00324 and MKKCJAIF_00323 and MKKCJAIF_00325 and MKKCJAIF_00326

182. Na+/glutamate symport (periplasm)
   L-glutamate(1-) [periplasm] + sodium(1+) [periplasm] => L-glutamate(1-) [cytosol] + sodium(1+) [cytosol]
   Genes: MKKCJAIF_01800

183. Glyceraldehyde facilitated diffusion (periplasm)
   D-glyceraldehyde [periplasm] <=> D-glyceraldehyde [cytosol]
   Genes: MKKCJAIF_02137

184. D-glucose transport via PEP:Pyr PTS (periplasm)
   D-glucopyranose [periplasm] + phosphonatoenolpyruvate [cytosol] => D-glucopyranose 6-phosphate(2-) [cytosol] + pyruvate [cytosol]
   Genes: (MKKCJAIF_04767 and MKKCJAIF_00520 and MKKCJAIF_00522 and MKKCJAIF_00521) or (MKKCJAIF_04013 and MKKCJAIF_00521 and MKKCJAIF_00520 and MKKCJAIF_00522) or (MKKCJAIF_05022 and MKKCJAIF_00520 and MKKCJAIF_05021 and MKKCJAIF_05020 and MKKCJAIF_00521)

185. Urea transport via facilitate diffusion (periplasm)
   carbamimidic acid [periplasm] <=> carbamimidic acid [cytosol]
   Genes: MKKCJAIF_02137

186. sn-Glycerol 3-phosphate transport via ABC system (periplasm), EC 3.6.3.20
   ATP(4-) [cytosol] + sn-glycerol 3-phosphate(2-) [periplasm] + H2O [cytosol] => ADP(3-) [cytosol] + sn-glycerol 3-phosphate(2-) [cytosol] + hydron [cytosol] + phosphate [cytosol]
   Genes: MKKCJAIF_01558 and MKKCJAIF_01557 and MKKCJAIF_01559 and MKKCJAIF_01556

187. D-galactose transport via ABC system (periplasm), EC 3.6.3.17
   ATP(4-) [cytosol] + alpha-D-galactose [periplasm] + H2O [cytosol] => ADP(3-) [cytosol] + alpha-D-galactose [cytosol] + hydron [cytosol] + phosphate [cytosol]
   Genes: (MKKCJAIF_00167 and MKKCJAIF_00168 and MKKCJAIF_00169) or (MKKCJAIF_02472 and MKKCJAIF_02476 and MKKCJAIF_02473 and MKKCJAIF_02477)

188. arsenite efflux via ATP hydrolysis (periplasm), EC 3.6.3.16
   arsenite(3-) [cytosol] + ATP(4-) [cytosol] + H2O [cytosol] => ADP(3-) [cytosol] + arsenite(3-) [periplasm] + hydron [cytosol] + phosphate [cytosol]
   Genes: MKKCJAIF_01638

189. cellobiose transport via PEP:Pyr PTS
   cellobiose [extracellular space] + phosphonatoenolpyruvate [cytosol] => 6-phosphonato-beta-D-glucosyl-(1->4)-D-glucose(2-) [cytosol] + pyruvate [cytosol]
   Genes: (MKKCJAIF_00818 and MKKCJAIF_00521 and MKKCJAIF_00520) or (MKKCJAIF_00521 and MKKCJAIF_04938 and MKKCJAIF_04937 and MKKCJAIF_04936 and MKKCJAIF_00520)

190. D-mannose transport via PEP:Pyr PTS (periplasm)
   D-mannopyranose [periplasm] + phosphonatoenolpyruvate [cytosol] => alpha-D-mannose 6-phosphate(2-) [cytosol] + pyruvate [cytosol]
   Genes: MKKCJAIF_05022 and MKKCJAIF_05021 and MKKCJAIF_05020 and MKKCJAIF_00521 and MKKCJAIF_00520

191. maltose transport via PEP:Pyr PTS (periplasm)
   maltose [periplasm] + phosphonatoenolpyruvate [cytosol] => alpha-maltose 6'-phosphate(2-) [cytosol] + pyruvate [cytosol]
   Genes: MKKCJAIF_04767 and MKKCJAIF_00522 and MKKCJAIF_00520 and MKKCJAIF_00521

192. D-cysteine uptake via ABC system (periplasm)
   ATP(4-) [cytosol] + D-cysteine zwitterion [periplasm] + H2O [cytosol] => ADP(3-) [cytosol] + D-cysteine zwitterion [cytosol] + hydron [cytosol] + phosphate [cytosol]

193. D-glucose transport via ABC system (periplasm), EC 3.6.3.17
   ATP(4-) [cytosol] + D-glucopyranose [periplasm] + H2O [cytosol] => ADP(3-) [cytosol] + D-glucopyranose [cytosol] + hydron [cytosol] + phosphate [cytosol]
   Genes: MKKCJAIF_00168 and MKKCJAIF_00167 and MKKCJAIF_00169

194. O-Acetyl-L-serine export via facilitated transport
   O-acetyl-L-serine [cytosol] => O-acetyl-L-serine [periplasm]
   Genes: MKKCJAIF_00681 or MKKCJAIF_04585

195. sn-glycerol-3-phosphoglycerol transport via ABC system (periplasm)
   ATP(4-) [cytosol] + sn-glycero-3-phosphoglycerol(1-) [periplasm] + H2O [cytosol] => ADP(3-) [cytosol] + sn-glycero-3-phosphoglycerol(1-) [cytosol] + hydron [cytosol] + phosphate [cytosol]
   Genes: MKKCJAIF_01556 and MKKCJAIF_01557 and MKKCJAIF_01559 and MKKCJAIF_01558

196. sn-glycerol-3-phosphoethanolamine transport via ABC system (periplasm)
   ATP(4-) [cytosol] + 1-(sn-glycero-3-O-phosphonato)-1D-myo-inositol [periplasm] + H2O [cytosol] => ADP(3-) [cytosol] + 1-(sn-glycero-3-O-phosphonato)-1D-myo-inositol [cytosol] + hydron [cytosol] + phosphate [cytosol]
   Genes: MKKCJAIF_01556 and MKKCJAIF_01557 and MKKCJAIF_01559 and MKKCJAIF_01558

197. sn-glycerol-3-phosphoserine transport via ABC system (periplasm)
   ATP(4-) [cytosol] + sn-glycero-3-phosphoserine(1-) [periplasm] + H2O [cytosol] => ADP(3-) [cytosol] + sn-glycero-3-phosphoserine(1-) [cytosol] + hydron [cytosol] + phosphate [cytosol]
   Genes: MKKCJAIF_01556 and MKKCJAIF_01557 and MKKCJAIF_01559 and MKKCJAIF_01558

198. phosphatidate transport via ABC system (n-C16:0, periplasm)
   ATP(4-) [cytosol] + H2O [cytosol] + 1,2-dihexadecanoyl-sn-glycerol-3-phosphate(2-) [cytosol] => ADP(3-) [cytosol] + hydron [cytosol] + 1,2-dihexadecanoyl-sn-glycerol-3-phosphate(2-) [periplasm] + phosphate [cytosol]
   Genes: MKKCJAIF_03641

199. D-alanyl-D-alanine (DalaDala) transport via ABC system (periplasm)
   D-alanyl-D-alanine zwitterion [periplasm] + ATP(4-) [cytosol] + H2O [cytosol] => ADP(3-) [cytosol] + D-alanyl-D-alanine zwitterion [cytosol] + hydron [cytosol] + phosphate [cytosol]
   Genes: (MKKCJAIF_01691 and MKKCJAIF_01689 and MKKCJAIF_01690 and MKKCJAIF_01687 and MKKCJAIF_01688) or (MKKCJAIF_04537 and MKKCJAIF_04536 and MKKCJAIF_04533 and MKKCJAIF_04535 and MKKCJAIF_04534)

200. sn-glycerol-3-phosphoethanolamine transport via ABC system (periplasm)
   ATP(4-) [cytosol] + glycerophosphatidylethanolamine [periplasm] + H2O [cytosol] => ADP(3-) [cytosol] + glycerophosphatidylethanolamine [cytosol] + hydron [cytosol] + phosphate [cytosol]
   Genes: MKKCJAIF_01556 and MKKCJAIF_01557 and MKKCJAIF_01559 and MKKCJAIF_01558

201. sn-glycerol-3-phosphocholine transport via ABC system (periplasm)
   ATP(4-) [cytosol] + choline alfoscerate [periplasm] + H2O [cytosol] => ADP(3-) [cytosol] + choline alfoscerate [cytosol] + hydron [cytosol] + phosphate [cytosol]
   Genes: MKKCJAIF_01556 and MKKCJAIF_01557 and MKKCJAIF_01559 and MKKCJAIF_01558

202. 1,2 diacylglycerol transport via flipping (periplasm to cytoplasm, n-C14:1)
   1,2-di-(7Z-tetradecenoyl)-sn-glycerol [periplasm] => 1,2-di-(7Z-tetradecenoyl)-sn-glycerol [cytosol]

203. L-Prolinylglycine (Pro-Gly) transport via ABC system (periplasm)
   ATP(4-) [cytosol] + H2O [cytosol] + L-prolinylglycine zwitterion [periplasm] => ADP(3-) [cytosol] + hydron [cytosol] + phosphate [cytosol] + L-prolinylglycine zwitterion [cytosol]
   Genes: MKKCJAIF_01691 and MKKCJAIF_01689 and MKKCJAIF_01687 and MKKCJAIF_01688 and MKKCJAIF_01690

204. Fructose transport via PEP:Pyr PTS (f6p generating) (periplasm)
   beta-D-fructofuranose [periplasm] + phosphonatoenolpyruvate [cytosol] => beta-D-fructofuranose 6-phosphate(2-) [cytosol] + pyruvate [cytosol]
   Genes: MKKCJAIF_05021 and MKKCJAIF_05020 and MKKCJAIF_00521 and MKKCJAIF_05022 and MKKCJAIF_00520

205. Glucose-6-phosphate transport via phosphate antiport (periplasm)
   D-glucopyranose 6-phosphate(2-) [periplasm] + 2 phosphate [cytosol] => D-glucopyranose 6-phosphate(2-) [cytosol] + 2 phosphate [periplasm]
   Genes: MKKCJAIF_01868

206. (S)-Propane-1,2-diol facilitated transport (periplasm)
   (S)-propane-1,2-diol [periplasm] <=> (S)-propane-1,2-diol [cytosol]

207. D-glucosamine transport via PEP:Pyr PTS (periplasm)
   2-ammonio-2-deoxy-D-glucopyranose [periplasm] + phosphonatoenolpyruvate [cytosol] => alpha-D-glucosamine 6-phosphate(1-) [cytosol] + pyruvate [cytosol]
   Genes: MKKCJAIF_00520 and MKKCJAIF_00521 and MKKCJAIF_05022 and MKKCJAIF_05020 and MKKCJAIF_05021

208. (R)-Propane-1,2-diol facilitated transport (periplasm)
   (R)-propane-1,2-diol [periplasm] <=> (R)-propane-1,2-diol [cytosol]

209. KDO(2)-lipid IV A transport via ABC system (periplasm)
   ATP(4-) [cytosol] + H2O [cytosol] + (KDO)2-lipid IVA(6-) [cytosol] => ADP(3-) [cytosol] + hydron [cytosol] + (KDO)2-lipid IVA(6-) [periplasm] + phosphate [cytosol]
   Genes: MKKCJAIF_03641

210. Fructose-6-phosphate transport via phosphate antiport (periplasm)
   beta-D-fructofuranose 6-phosphate(2-) [periplasm] + 2 phosphate [cytosol] => beta-D-fructofuranose 6-phosphate(2-) [cytosol] + 2 phosphate [periplasm]
   Genes: MKKCJAIF_01868

211. propanal transport via channel (periplasm)
   propanal [cytosol] <=> propanal [periplasm]

212. D-Glucosamine 6-phosphate transport via phosphate antiport (periplasm)
   alpha-D-glucosamine 6-phosphate(1-) [periplasm] + 2 phosphate [cytosol] => alpha-D-glucosamine 6-phosphate(1-) [cytosol] + 2 phosphate [periplasm]
   Genes: MKKCJAIF_01868

213. phosphatidylethanolamine transport via ABC system (n-C16:0, periplasm)
   ATP(4-) [cytosol] + H2O [cytosol] + 1,2-dihexadecanoyl-sn-glycero-3-phosphoethanolamine zwitterion [cytosol] => ADP(3-) [cytosol] + hydron [cytosol] + 1,2-dihexadecanoyl-sn-glycero-3-phosphoethanolamine zwitterion [periplasm] + phosphate [cytosol]
   Genes: MKKCJAIF_03641

214. 1,2 diacylglycerol transport via flipping (periplasm to cytoplasm, n-C14:0)
   1,2 ditetradecanoylglycerol [periplasm] => 1,2 ditetradecanoylglycerol [cytosol]

215. 1,2 diacylglycerol transport via flipping (periplasm to cytoplasm, n-C16:0)
   1,2-dipalmitoyl-sn-glycerol [periplasm] => 1,2-dipalmitoyl-sn-glycerol [cytosol]

216. 1,2 diacylglycerol transport via flipping (periplasm to cytoplasm, n-C18:0)
   1,2-dioctadecanoyl-sn-glycerol [periplasm] => 1,2-dioctadecanoyl-sn-glycerol [cytosol]

217. phosphatidate transport via ABC system (n-C14:0, periplasm)
   ATP(4-) [cytosol] + H2O [cytosol] + 1,2-dimyrsitoylphosphatidate(2-) [cytosol] => ADP(3-) [cytosol] + hydron [cytosol] + 1,2-dimyrsitoylphosphatidate(2-) [periplasm] + phosphate [cytosol]
   Genes: MKKCJAIF_03641

218. 1,2 diacylglycerol transport via flipping (periplasm to cytoplasm, n-C12:0)
   1,2-dilauroyl-sn-glycerol [periplasm] => 1,2-dilauroyl-sn-glycerol [cytosol]

219. 2-Acyl-sn-glycero-3-phosphoethanolamine (n-C14:0) transporter via facilitated diffusion (periplasm)
   PE(0:0/14:0) [periplasm] => PE(0:0/14:0) [cytosol]
   Genes: MKKCJAIF_00945

220. 2-Acyl-sn-glycero-3-phosphoethanolamine (n-C16:0) transporter via facilitated diffusion (periplasm)
   2-hexadecanoyl-sn-glycero-3-phosphoethanolamine zwitterion [periplasm] => 2-hexadecanoyl-sn-glycero-3-phosphoethanolamine zwitterion [cytosol]
   Genes: MKKCJAIF_00945

221. 2-Acyl-sn-glycero-3-phosphoethanolamine (n-C18:0) transporter via facilitated diffusion (periplasm)
   2-octadecanoyl-sn-glycero-3-phosphoethanolamine [periplasm] => 2-octadecanoyl-sn-glycero-3-phosphoethanolamine [cytosol]
   Genes: MKKCJAIF_00945

222. phosphatidylethanolamine transport via ABC system (n-C18:0, periplasm)
   ATP(4-) [cytosol] + H2O [cytosol] + 1,2-distearoylphosphatidylethanolamine zwitterion [cytosol] => ADP(3-) [cytosol] + hydron [cytosol] + 1,2-distearoylphosphatidylethanolamine zwitterion [periplasm] + phosphate [cytosol]
   Genes: MKKCJAIF_03641

223. L-Cysteinylglycine (Cys-Gly) transport via ABC system (periplasm)
   ATP(4-) [cytosol] + L-cysteinylglycine zwitterion [periplasm] + H2O [cytosol] => ADP(3-) [cytosol] + L-cysteinylglycine zwitterion [cytosol] + hydron [cytosol] + phosphate [cytosol]
   Genes: MKKCJAIF_01691 and MKKCJAIF_01689 and MKKCJAIF_01690 and MKKCJAIF_01687 and MKKCJAIF_01688

224. 1,2 diacylglycerol transport via flipping (periplasm to cytoplasm, n-C16:1)
   1,2-di-palmitoleoyl-2-sn-glycerol [periplasm] => 1,2-di-palmitoleoyl-2-sn-glycerol [cytosol]

225. 1,2 diacylglycerol transport via flipping (periplasm to cytoplasm, n-C18:1)
   1,2-di-[(11Z)-octadecenoyl]glycerol [periplasm] => 1,2-di-[(11Z)-octadecenoyl]glycerol [cytosol]

226. Na+/Propionate symporter (periplasm)
   sodium(1+) [periplasm] + propionate [periplasm] => sodium(1+) [cytosol] + propionate [cytosol]
   Genes: MKKCJAIF_03809

227. D-xylonate reversible tranposrt (periplasm)
   D-xylonate [periplasm] <=> D-xylonate [cytosol]

228. 2-Deoxy-D-glucose transport via PEP:Pyr PTS (periplasm)
   2-deoxy-D-glucopyranose [periplasm] + phosphonatoenolpyruvate [cytosol] => 2-deoxy-D-glucopyranose 6-phosphate(2-) [cytosol] + pyruvate [cytosol]
   Genes: MKKCJAIF_00520 and MKKCJAIF_05020 and MKKCJAIF_05022 and MKKCJAIF_00521 and MKKCJAIF_05021

229. arbutin transport via PEP:Pyr PTS (periplasm)
   hydroquinone O-beta-D-glucopyranoside [periplasm] + phosphonatoenolpyruvate [cytosol] => arbutin 6-phosphate(2-) [cytosol] + pyruvate [cytosol]
   Genes: MKKCJAIF_00818 and MKKCJAIF_00521 and MKKCJAIF_00520

230. pyridoxal import
   pyridoxal [periplasm] => pyridoxal [cytosol]

231. pyridoxine import
   pyridoxine [periplasm] => pyridoxine [cytosol]

232. pyridoxamine import
   pyridoxaminium(1+) [periplasm] => pyridoxaminium(1+) [cytosol]

233. chitobiose transport via PEP:Pyr PTS (periplasm)
   N,N'-diacetylchitobiose [periplasm] + phosphonatoenolpyruvate [cytosol] => diacetylchitobiose-6'-phosphate(2-) [cytosol] + pyruvate [cytosol]
   Genes: MKKCJAIF_04938 and MKKCJAIF_04937 and MKKCJAIF_04936 and MKKCJAIF_00520 and MKKCJAIF_00521

234. F- efflux transport
   fluoride [cytosol] => fluoride [periplasm]
   Genes: MKKCJAIF_03298

235. 2,3-dihydroxypropane 1-sulfonate transporter
   3-sulfopropanediol(1-) [cytosol] => 3-sulfopropanediol(1-) [periplasm]
   Genes: MKKCJAIF_02080

236. sulfoquinovose transporter
   6-sulfo-alpha-D-quinovose(1-) [periplasm] => 6-sulfo-alpha-D-quinovose(1-) [cytosol]
   Genes: MKKCJAIF_02079

237. Quinate transport (periplasm)
   (-)-quinic acid [periplasm] <=> (-)-quinic acid [cytosol]

238. sn-Glycerol 2-phosphate transport via ABC system (periplasm)
   ATP(4-) [cytosol] + glycerol 2-phosphate(2-) [periplasm] + H2O [cytosol] => ADP(3-) [cytosol] + glycerol 2-phosphate(2-) [cytosol] + hydron [cytosol] + phosphate [cytosol]
   Genes: MKKCJAIF_01556 and MKKCJAIF_01559 and MKKCJAIF_01557 and MKKCJAIF_01558

239. cystine efflux transport
   L-cystine [cytosol] => L-cystine [periplasm]
   Genes: MKKCJAIF_02159

240. pseudouridine transport via permease
   pseudouridine [periplasm] => pseudouridine [cytosol]
   Genes: MKKCJAIF_00183

241. Methane Transport(periplasm)
   methane [cytosol] => methane [periplasm]

242. copper transport out via permease (no H+)
   copper(1+) [cytosol] => copper(1+) [periplasm]
   Genes: MKKCJAIF_01414 or MKKCJAIF_03149 or MKKCJAIF_04419 or MKKCJAIF_03248 or MKKCJAIF_02404 or MKKCJAIF_01051 or MKKCJAIF_03528

243. CO2 transporter via diffusion (periplasm)
   CO2 [periplasm] <=> CO2 [cytosol]
   Genes: GAP

244. D-allose transport via ABC system (periplasm)
   aldehydo-D-allose [periplasm] + ATP(4-) [cytosol] + H2O [cytosol] => ADP(3-) [cytosol] + aldehydo-D-allose [cytosol] + hydron [cytosol] + phosphate [cytosol]
   Genes: GAP

245. acetaldehyde reversible transport (periplasm)
   acetaldehyde [periplasm] <=> acetaldehyde [cytosol]
   Genes: GAP

246. formaldehyde transport via diffusion (periplasm)
   formaldehyde [periplasm] <=> formaldehyde [cytosol]
   Genes: GAP

247. 2-O-alpha-mannosyl-D-glycerate transport via PEP:Pyr PTS (periplasm)
   2-(alpha-D-mannosyl)-D-glycerate [periplasm] + phosphonatoenolpyruvate [cytosol] => 2-O-(6-phospho-alpha-D-mannosyl)-D-glycerate [cytosol] + pyruvate [cytosol]
   Genes: GAP

248. Galactitol transport via PEP:Pyr PTS (periplasm)
   galactitol [periplasm] + phosphonatoenolpyruvate [cytosol] => galactitol 1-phosphate(2-) [cytosol] + pyruvate [cytosol]
   Genes: GAP

249. h2s transport (periplasm)
   hydrogen sulfide [cytosol] => hydrogen sulfide [periplasm]
   Genes: GAP

250. hydrogen transport diffusion (periplasm)
   dihydrogen [periplasm] <=> dihydrogen [cytosol]
   Genes: GAP

251. Methanol reversible transport via diffusion (periplasm)
   methanol [periplasm] <=> methanol [cytosol]
   Genes: GAP

252. ethanol reversible transport via diffusion (periplasm)
   ethanol [periplasm] <=> ethanol [cytosol]
   Genes: GAP

253. Dimethyl sulfoxide transport via diffusion (periplasm)
   dimethyl sulfoxide [periplasm] <=> dimethyl sulfoxide [cytosol]
   Genes: GAP

254. Na+/ 2,3-Dioxo-L-gulonate symport (periplasm)
   2,3-diketogulonate [periplasm] + sodium(1+) [periplasm] => 2,3-diketogulonate [cytosol] + sodium(1+) [cytosol]
   Genes: GAP

255. methylpshophonic acid abc transporter
   ATP(4-) [cytosol] + H2O [cytosol] + methylphosphonate(1-) [periplasm] => ADP(3-) [cytosol] + hydron [cytosol] + methylphosphonate(1-) [cytosol] + phosphate [cytosol]
   Genes: GAP

256. L-valine transport via ABC system (periplasm)
   ATP(4-) [cytosol] + H2O [cytosol] + L-valine zwitterion [periplasm] => ADP(3-) [cytosol] + hydron [cytosol] + phosphate [cytosol] + L-valine zwitterion [cytosol]
   Genes: MKKCJAIF_01564 and MKKCJAIF_01563 and MKKCJAIF_01569 and MKKCJAIF_01562 and MKKCJAIF_01561

257. L-valine transport out via proton antiport (periplasm)
   hydron [periplasm] + L-valine zwitterion [cytosol] => hydron [cytosol] + L-valine zwitterion [periplasm]
   Genes: (MKKCJAIF_00785 and MKKCJAIF_00784) or MKKCJAIF_02386

258. L-valine reversible transport via proton symport (periplasm)
   hydron [periplasm] + L-valine zwitterion [periplasm] => hydron [cytosol] + L-valine zwitterion [cytosol]
   Genes: MKKCJAIF_03082

259. L-alanine transport via ABC system (periplasm)
   L-alanine [periplasm] + ATP(4-) [cytosol] + H2O [cytosol] => ADP(3-) [cytosol] + L-alanine [cytosol] + hydron [cytosol] + phosphate [cytosol]
   Genes: MKKCJAIF_01561 and MKKCJAIF_01563 and MKKCJAIF_01562 and MKKCJAIF_01569 and MKKCJAIF_01564

260. L-alanine export via facilited diffusion
   L-alanine [cytosol] => L-alanine [periplasm]
   Genes: MKKCJAIF_00771

261. L-alanine transport in via sodium symport (periplasm)
   L-alanine [periplasm] + sodium(1+) [periplasm] => L-alanine [cytosol] + sodium(1+) [cytosol]
   Genes: MKKCJAIF_02637

262. L-alanine transport in via proton symport (periplasm)
   L-alanine [periplasm] + hydron [periplasm] => L-alanine [cytosol] + hydron [cytosol]
   Genes: MKKCJAIF_02454 or MKKCJAIF_02375

263. L-cysteine uptake via ABC system (periplasm), EC 3.6.3.21
   ATP(4-) [cytosol] + L-cysteine zwitterion [periplasm] + H2O [cytosol] => ADP(3-) [cytosol] + L-cysteine zwitterion [cytosol] + hydron [cytosol] + phosphate [cytosol]
   Genes: MKKCJAIF_05135 and MKKCJAIF_05137 and MKKCJAIF_05134

264. L-cysteine export via ABC system (cytoplasm to periplasm), EC 3.6.3.21
   ATP(4-) [cytosol] + L-cysteine zwitterion [cytosol] + H2O [cytosol] => ADP(3-) [cytosol] + L-cysteine zwitterion [periplasm] + hydron [cytosol] + phosphate [cytosol]
   Genes: MKKCJAIF_03616 and MKKCJAIF_03615

265. L-cysteine export via facilitated transport
   L-cysteine zwitterion [cytosol] => L-cysteine zwitterion [periplasm]
   Genes: MKKCJAIF_00681 or MKKCJAIF_04585

266. L-leucine transport via ABC system (periplasm)
   ATP(4-) [cytosol] + H2O [cytosol] + L-leucine zwitterion [periplasm] => ADP(3-) [cytosol] + hydron [cytosol] + L-leucine zwitterion [cytosol] + phosphate [cytosol]
   Genes: (MKKCJAIF_01562 and MKKCJAIF_01569 and MKKCJAIF_01564 and MKKCJAIF_01561 and MKKCJAIF_01563) or (MKKCJAIF_01565 and MKKCJAIF_01563 and MKKCJAIF_01562 and MKKCJAIF_01564 and MKKCJAIF_01561)

267. L-leucine transport out via proton antiport (periplasm)
   hydron [periplasm] + L-leucine zwitterion [cytosol] => hydron [cytosol] + L-leucine zwitterion [periplasm]
   Genes: MKKCJAIF_05001 or MKKCJAIF_02386

268. L-leucine reversible transport via proton symport (periplasm)
   hydron [periplasm] + L-leucine zwitterion [periplasm] => hydron [cytosol] + L-leucine zwitterion [cytosol]
   Genes: MKKCJAIF_03082

269. L-methionine transport via ABC system (periplasm)
   ATP(4-) [cytosol] + H2O [cytosol] + L-methionine [periplasm] => ADP(3-) [cytosol] + hydron [cytosol] + L-methionine [cytosol] + phosphate [cytosol]
   Genes: MKKCJAIF_02828 and MKKCJAIF_02827 and MKKCJAIF_02829

270. L-methionine tranport out via proton antiport (periplasm)
   hydron [periplasm] + L-methionine [cytosol] => hydron [cytosol] + L-methionine [periplasm]
   Genes: MKKCJAIF_05001 or MKKCJAIF_02386

271. L-serine via sodium symport (periplasm)
   sodium(1+) [periplasm] + L-serine [periplasm] => sodium(1+) [cytosol] + L-serine [cytosol]
   Genes: MKKCJAIF_01215

272. L-serine export via facilitated transport
   L-serine [cytosol] => L-serine [periplasm]
   Genes: MKKCJAIF_04585

273. L-serine reversible transport via proton symport (periplasm)
   hydron [periplasm] + L-serine [periplasm] => hydron [cytosol] + L-serine [cytosol]
   Genes: MKKCJAIF_00904 or MKKCJAIF_01240

274. L-isoleucine transport via ABC system (periplasm)
   ATP(4-) [cytosol] + H2O [cytosol] + L-isoleucine zwitterion [periplasm] => ADP(3-) [cytosol] + hydron [cytosol] + L-isoleucine zwitterion [cytosol] + phosphate [cytosol]
   Genes: MKKCJAIF_01563 and MKKCJAIF_01562 and MKKCJAIF_01569 and MKKCJAIF_01564 and MKKCJAIF_01561

275. L-isoleucine transport out via proton antiport (periplasm)
   hydron [periplasm] + L-isoleucine zwitterion [cytosol] => hydron [cytosol] + L-isoleucine zwitterion [periplasm]
   Genes: MKKCJAIF_02386

276. L-isoleucine reversible transport via proton symport (periplasm)
   hydron [periplasm] + L-isoleucine zwitterion [periplasm] => hydron [cytosol] + L-isoleucine zwitterion [cytosol]
   Genes: MKKCJAIF_03082

277. spermidine transport via ABC system (periplasm), EC 3.6.3.31
   ATP(4-) [cytosol] + H2O [cytosol] + spermidine(3+) [periplasm] => ADP(3-) [cytosol] + hydron [cytosol] + phosphate [cytosol] + spermidine(3+) [cytosol]
   Genes: (MKKCJAIF_04033 and MKKCJAIF_04101 and MKKCJAIF_04034 and MKKCJAIF_04102) or (MKKCJAIF_04485 and MKKCJAIF_04484 and MKKCJAIF_04483 and MKKCJAIF_04482)

278. spermidine transport out via proton antiport (periplasm)
   hydron [periplasm] + spermidine(3+) [cytosol] => hydron [cytosol] + spermidine(3+) [periplasm]
   Genes: MKKCJAIF_04744 and MKKCJAIF_04743

279. Reduced glutathione via ABC system (periplasm)
   ATP(4-) [cytosol] + glutathionate(1-) [periplasm] + H2O [cytosol] => ADP(3-) [cytosol] + glutathionate(1-) [cytosol] + hydron [cytosol] + phosphate [cytosol]
   Genes: MKKCJAIF_03553 and MKKCJAIF_03552 and MKKCJAIF_03551 and MKKCJAIF_03554

280. glutathione export via ABC system (cytoplasm to periplasm)
   ATP(4-) [cytosol] + glutathionate(1-) [cytosol] + H2O [cytosol] => ADP(3-) [cytosol] + glutathionate(1-) [periplasm] + hydron [cytosol] + phosphate [cytosol]
   Genes: MKKCJAIF_03615 and MKKCJAIF_03616

281. glycine transport in via sodium symport (periplasm)
   glycine [periplasm] + sodium(1+) [periplasm] => glycine [cytosol] + sodium(1+) [cytosol]
   Genes: MKKCJAIF_02637

282. glycine transport via facillitated diffusion
   glycine [cytosol] <=> glycine [periplasm]
   Genes: MKKCJAIF_02137

283. glycine transport in via proton symport (periplasm)
   glycine [periplasm] + hydron [periplasm] => glycine [cytosol] + hydron [cytosol]
   Genes: MKKCJAIF_05004 or MKKCJAIF_02454

284. beta-alanine transport in via proton symport (periplasm)
   beta-alanine [periplasm] + hydron [periplasm] => beta-alanine [cytosol] + hydron [cytosol]
   Genes: MKKCJAIF_02454

285. D-alanine transport in via proton symport (periplasm)
   D-alanine [periplasm] + hydron [periplasm] => D-alanine [cytosol] + hydron [cytosol]
   Genes: MKKCJAIF_02454

286. L-galactonate transport via proton symport (periplasm)
   L-galactonate [periplasm] + hydron [periplasm] => L-galactonate [cytosol] + hydron [cytosol]
   Genes: MKKCJAIF_02583

287. thymine transport out via proton antiport (periplasm)
   hydron [periplasm] + thymine [cytosol] => hydron [cytosol] + thymine [periplasm]

288. ethanolamine transport in via proton symport
   ethanolaminium(1+) [periplasm] + hydron [periplasm] => ethanolaminium(1+) [cytosol] + hydron [cytosol]

289. L-alanyl-L-glutamate transport in via proton symport (periplasm)
   L-alanyl-L-glutamate(1-) [periplasm] + hydron [periplasm] => L-alanyl-L-glutamate(1-) [cytosol] + hydron [cytosol]
   Genes: MKKCJAIF_04782 or MKKCJAIF_01631 or MKKCJAIF_02375 or MKKCJAIF_03374

290. L-alanyl-D-glutamate transport in via proton symport (periplasm)
   L-alanyl-D-glutamate(1-) [periplasm] + hydron [periplasm] => L-alanyl-D-glutamate(1-) [cytosol] + hydron [cytosol]
   Genes: MKKCJAIF_03374 or MKKCJAIF_04782 or MKKCJAIF_01631 or MKKCJAIF_02375

291. Biotin transport via proton symport (periplasm)
   biotinate [periplasm] + hydron [periplasm] => biotinate [cytosol] + hydron [cytosol]

292. D-tartrate transport via proton symport (3 H) (periplasm)
   3 hydron [periplasm] + D-tartrate(2-) [periplasm] => 3 hydron [cytosol] + D-tartrate(2-) [cytosol]
   Genes: MKKCJAIF_02367

293. quorum signal AI-2 exporter
   (2R,4S)-2-methyltetrahydrofuran-2,3,3,4-tetrol [cytosol] => (2R,4S)-2-methyltetrahydrofuran-2,3,3,4-tetrol [periplasm]
   Genes: MKKCJAIF_04745

294. autoinducer-2 ABC transporter
   ATP(4-) [cytosol] + H2O [cytosol] + (2R,4S)-2-methyltetrahydrofuran-2,3,3,4-tetrol [periplasm] => ADP(3-) [cytosol] + hydron [cytosol] + (2R,4S)-2-methyltetrahydrofuran-2,3,3,4-tetrol [cytosol] + phosphate [cytosol]
   Genes: MKKCJAIF_04567 and MKKCJAIF_04564 and MKKCJAIF_04566 and MKKCJAIF_04565

295. cholate transport via proton antiport
   Cholate c [cytosol] + hydron [periplasm] => Cholate c [periplasm] + hydron [cytosol]
   Genes: MKKCJAIF_02564

296. 4-hydroxybenzoate transport out via antiporter
   4-hydroxybenzoate [cytosol] + hydron [periplasm] => 4-hydroxybenzoate [periplasm] + hydron [cytosol]
   Genes: MKKCJAIF_01359 and MKKCJAIF_01360

297. uric acid transporter
   hydron [periplasm] + 7H-purine-2,6,8-triol [periplasm] => hydron [cytosol] + 7H-purine-2,6,8-triol [cytosol]
   Genes: MKKCJAIF_01016

298. uridine transport in via proton symport (periplasm)
   hydron [periplasm] + uridine [periplasm] => hydron [cytosol] + uridine [cytosol]
   Genes: GAP

299. L-xylulose transport in via proton symport (periplasm)
   hydron [periplasm] + L-xylulose [periplasm] => hydron [cytosol] + L-xylulose [cytosol]
   Genes: GAP

300. S-methylmethionine permease (periplasm)
   hydron [periplasm] + S-methyl-L-methionine [periplasm] => hydron [cytosol] + S-methyl-L-methionine [cytosol]
   Genes: GAP

301. D-galactonate transport via proton symport (periplasm)
   D-galactonate [periplasm] + hydron [periplasm] => D-galactonate [cytosol] + hydron [cytosol]
   Genes: GAP

Subsystem: Transport, Inner Membrane